One subsystem of AGORA2 Salmonella enterica subsp enterica serovar Typhimurium str STm2, a genome-scale metabolic model of Salmonella enterica subsp enterica serovar Typhimurium str STm2, version 2.01: 5 reactions and 4 genes.

1. GD1b synthase
   CMP-N-acetyl-beta-neuraminate(2-) + ganglioside GM1 ⇌ CMP + GD1b + H+  (cytosol)
   Genes: WP_000348074.1 or B572_RS01745

2. GD2 synthase
   N-Acetyl-D-galactosaminyl-1,4-beta-N-acetylneuraminyl-2,3-alpha-D- galactosyl-1,4-beta-D-glucosylceramide + CMP-N-acetyl-beta-neuraminate(2-) ⇌ CMP + GD2 + H+  (cytosol)
   Genes: B572_RS01745 or WP_000348074.1

3. GQ1 synthase
   CMP-N-acetyl-beta-neuraminate(2-) + GT1a ⇌ CMP + GQ1 + H+  (cytosol)
   Genes: B572_RS01745 or WP_000348074.1

4. GT1b synthase
   CMP-N-acetyl-beta-neuraminate(2-) + N-acetylneuraminosyl-D-galactosyl-N-acetyl-D-galactosaminyl-(N-acetylneuraminosyl)-D-galactosyl-D-glucosylceramide dianion ⇌ CMP + GT1b + H+  (cytosol)
   Genes: B572_RS01745 or WP_000348074.1

5. Sialidase, Cytosol (Neu2)
   GT1b + H2O → N-acetylneuraminate + GD1b  (cytosol)
   Genes: B572_RS03820 or WP_000871560.1

Subsystem: O-glycan degradation